# Cardiolipin Biosynthesis CL(14:1(11Z)/16:0/18:1(9Z)/20:1(11Z)) (PW010035)

Organism: Saccharomyces cerevisiae S288C
Source: YMDB

## Reactions of these enzymes among the pathway's metabolites
1. PA(14:1(11Z)/16:0) + Hydrogen Ion + Cytidine triphosphate => Pyrophosphate + CDP-DG(14:1(11Z)/16:0); enzyme: Phosphatidate cytidylyltransferase (CDS1), Phosphatidate cytidylyltransferase, mitochondrial (TAM41)
2. CDP-DG(14:1(11Z)/16:0) + Glycerol 3-phosphate => PGP(14:1(11Z)/16:0) + Hydrogen Ion + Cytidine monophosphate; enzyme: CDP-diacylglycerol--glycerol-3-phosphate 3-phosphatidyltransferase (PGS1)
3. PGP(14:1(11Z)/16:0) + Water => Phosphate + PG(14:1(11Z)/16:0); enzyme: Phosphatidylglycerophosphatase GEP4, mitochondrial (GEP4)
4. PG(14:1(11Z)/16:0) + CDP-DG(18:1(9Z)/20:1(11Z)) => Cytidine monophosphate + Hydrogen Ion + CL(14:1(11Z)/16:0/18:1(9Z)/20:1(11Z)); enzyme: Cardiolipin synthase (CRD1)
5. CL(14:1(11Z)/16:0/18:1(9Z)/20:1(11Z)) => 1-MLCL(0:0/16:0/16:0/16:0); enzyme: Cld1p (N1P9W4)
6. 2-MLCL(16:0/16:0/16:0/0:0) => CL(14:1(11Z)/16:0/18:1(9Z)/20:1(11Z)); enzyme: Taz1p (N1NWI7)

## Proteins
Probable 1-acyl-sn-glycerol-3-phosphate acyltransferase (SLC1, YDL052C, P33333); Glycerol-3-phosphate O-acyltransferase 1 (GPT1, YBL011W, P32784); Glycerol-3-phosphate O-acyltransferase 2 (GPT2, YKR067W, P36148); Lysophospholipid acyltransferase (ALE1, YOR175C, Q08548); CDP-diacylglycerol--glycerol-3-phosphate 3-phosphatidyltransferase (PGS1, YCL004W, P25578); Phosphatidate cytidylyltransferase (CDS1, YBR029C, P38221); Cardiolipin synthase (CRD1, YDL142C, Q07560); Lipase 5 (TGL5, YOR081C, Q12043); Lipase 4 (TGL4, YKR089C, P36165); Phosphatidylglycerophosphatase GEP4, mitochondrial (GEP4, YHR100C, P38812); Taz1p (N1NWI7); Cld1p (N1P9W4); Mitochondrial distribution and morphology protein 35 (MDM35, YKL053C-A, O60200); Mitochondrial distribution and morphology protein 10 (MDM10, YAL010C, P18409); Maintenance of mitochondrial morphology protein 1 (MMM1, YLL006W, P41800); Mitochondrial distribution and morphology protein 34 (MDM34, YGL219C, P53083); Phosphatidate cytidylyltransferase, mitochondrial (TAM41, YGR046W, P53230); Protein UPS1, mitochondrial (UPS1, YLR193C, Q05776); Lysophosphatidic acid:oleoyl-CoA acyltransferase 1 (LOA1, YPR139C, Q06508); Mitochondrial distribution and morphology protein 12 (MDM12, YOL009C, Q92328)

## Metabolites
Coenzyme A; Glycerol 3-phosphate; Pyrophosphate; LPA(16:0/0:0); Cytidine triphosphate; Palmityl-CoA; Dihydroxyacetone phosphate; Cytidine monophosphate; NADPH; NADP; hexadec-2-enoyl-CoA; palmitoyl-CoA; hydron; water; phosphate; PA(16:0/16:1(9Z)); CL(14:1(11Z)/16:0/18:1(9Z)/20:1(11Z)); 1-MLCL(0:0/16:0/16:0/16:0); 2-MLCL(16:0/16:0/16:0/0:0); CDP-DG(14:1(11Z)/16:0); CDP-DG(18:1(9Z)/20:1(11Z)); PA(14:1(11Z)/16:0); PGP(14:1(11Z)/16:0); PG(14:1(11Z)/16:0); Glycerone phosphate